Pathway: Ribosome biogenesis in eukaryotes - Acinetobacter baumannii AB307-0294
KEGG pathway abb03008
Organism: Acinetobacter baumannii AB307-0294 (Prokaryotes > Bacteria > other Gammaproteobacteria > Acinetobacter)
Derived from the reference map by orthology, which does not show that the pathway is active here.
Class: Genetic Information Processing > Translation

Ribosomes are the cellular factories responsible for making proteins. In eukaryotes, ribosome biogenesis involves the production and correct assembly of four rRNAs and about 80 ribosomal proteins. It requires hundreds of factors not present in the mature particle. In the absence of these proteins, ribosome biogenesis is stalled and cell growth is terminated even under optimal growth conditions. The primary pre-rRNA transcript is assembled into the 90S pre-ribosome, which contains both 40S and 60S assembly factors. Within this complex, the pre-rRNA is cleaved. pre-60S ribosomes are subjected to several sequential processing steps in the nucleoplasm involving numerous assembly intermediates before it is exported to the cytoplasm and matured into the 60S ribosomal subunit. The pre-40S ribosome is matured to the small ribosomal subunit in the cytoplasm by cleavage.

## Genes
- rnc (ABBFA_00917): Ribonuclease 3 [K03685; EC 3.1.26.3]
- orn (ABBFA_02997): Oligoribonuclease [K13288; EC 3.1.-.-]
